Path2Models BMID000000140789: Sulfur metabolism
Organism: Cyanothece sp. (strain ATCC 51142)
11 reactions and 10 genes.
The model assigns no subsystems; reactions are grouped by the KEGG pathway of their KEGG reaction, so a group may be only a fragment of its pathway. Arrows are two-way because the pipeline did not curate directions.

1. O3-acetyl-L-serine:hydrogen-sulfide 2-amino-2-carboxyethyltransferase, EC 2.5.1.47, 2.5.1.49, 2.5.1.65, 4.2.99.8
   acetate + L-cysteine zwitterion ⇌ O-acetyl-L-serine zwitterion + hydrogen sulfide  (intracellular)
   Genes: cce_0210 or cce_1473

2. acetyl-CoA:L-serine O-acetyltransferase, EC 2.3.1.30
   CoA + O-acetyl-L-serine zwitterion ⇌ acetyl-CoA(4-) + L-serine  (intracellular)
   Genes: cce_0553 or cce_3879

3. Hydrogen-sulfide:ferredoxin oxidoreductase, EC 1.8.7.1
   8 H(+) + 3 reduced ferredoxin + HSO(3)(-) ⇌ 3 oxidized ferredoxin + 3 H2O + hydrogen sulfide  (intracellular)
   Genes: cce_3180

4. hydrogen-sulfide:NADP+ oxidoreductase, EC 1.8.1.2, 1.8.2.2
   3 H2O + 3 NADP(+) + hydrogen sulfide ⇌ 3 H(+) + 3 NADPH + HSO(3)(-)  (intracellular)
   Genes: cce_3180

5. adenosine 3',5'-bisphosphate,sulfite:oxidized-thioredoxin oxidoreductase (3'-phosphoadenosine-5'-phosphosulfate -forming), EC 1.8.4.8
   H(+) + thioredoxin disulfide + adenosine 3',5'-bisphosphate + HSO(3)(-) ⇌ thioredoxin + 3'-phosphoadenosine-5'-phosphosulfate  (intracellular)
   Genes: cce_0258

6. ATP:adenylylsulfate 3'-phosphotransferase, EC 2.7.1.25
   H(+) + 3'-phosphoadenosine-5'-phosphosulfate + ADP ⇌ adenosine 5'-phosphosulfate + ATP  (intracellular)
   Genes: cce_3972 or cce_1619 or cce_4423

7. ATP:sulfate adenylyltransferase, EC 2.7.7.4
   H(+) + ATP + sulfate ⇌ diphosphate(3-) + adenosine 5'-phosphosulfate  (intracellular)
   Genes: cce_4658

8. 3'-Phospho-5'-adenylyl sulfate 3'-phosphohydrolase, EC 3.1.3.7
   H2O + 3'-phosphoadenosine-5'-phosphosulfate ⇌ adenosine 5'-phosphosulfate + phosphate  (intracellular)
   Genes: cce_1619 or cce_4423 or cce_3972

9. ADP:sulfate adenylyltransferase, EC 2.7.7.5
   H(+) + sulfate + ADP ⇌ adenosine 5'-phosphosulfate + phosphate  (intracellular)
   Genes: cce_4658

10. Adenylylsulfate sulfohydrolase, EC 3.6.2.1
   H2O + adenosine 5'-phosphosulfate ⇌ 2 H(+) + AMP + sulfate  (intracellular)
   Genes: cce_4658

11. hydrogen-sulfide:acceptor oxidoreductase, EC 1.8.99.1
   3 H2O + hydrogen sulfide + an oxidized electron acceptor ⇌ 6 H(+) + AH2 + HSO(3)(-)  (intracellular)
   Genes: cce_3180